Phenylalanine metabolism in Acinetobacter baumannii WC 348
Subsystem of AGORA2 Acinetobacter baumannii WC 348, a genome-scale metabolic model of Acinetobacter baumannii WC 348, version 2.01. It holds 18 reactions and 28 genes.

- D-Erythrose 4-phosphate + H2O + Phosphoenolpyruvate -> 2-Dehydro-3-deoxy-D-arabino-heptonate 7-phosphate + phosphate in the cytosol. 3-deoxy-D-arabino-heptulosonate 7-phosphate synthetase (EC 4.1.2.15), encoded by unknown gene and (ACINWC348_RS11735 or ACINWC348_RS13150) and unknown gene.
- 2-Dehydro-3-deoxy-D-arabino-heptonate 7-phosphate -> 3-Dehydroquinate + phosphate in the cytosol. 3-dehydroquinate synthase (EC 4.2.3.4), encoded by ACINWC348_RS10265.
- 3-Dehydroquinate -> 3-Dehydroshikimate + H2O in the cytosol. 3-dehydroquinate dehydratase, irreversible (EC 4.2.1.10), encoded by ACINWC348_RS22030 or ACINWC348_RS12270.
- 3-Dehydroshikimate -> Protocatechuate + H2O in the cytosol. 3-Dehydroshikimate hydro-lyase (EC 4.2.1.118), encoded by ACINWC348_RS22025.
- 3-Dehydroshikimate + H+ + NADPH <-> NADP+ + Shikimate in the cytosol. shikimate dehydrogenase (EC 1.1.1.25), encoded by ACINWC348_RS10650.
- ATP + Shikimate -> ADP + H+ + Shikimate 5-phosphate in the cytosol. shikimate kinase (EC 2.7.1.71), encoded by 903919.3.1123_1.peg.
- Phosphoenolpyruvate + Shikimate 5-phosphate <-> 5-O-(1-Carboxyvinyl)-3-phosphoshikimate + phosphate in the cytosol. 3-phosphoshikimate 1-carboxyvinyltransferase (EC 2.5.1.19), encoded by 903919.3.2730_23.peg.
- 5-O-(1-Carboxyvinyl)-3-phosphoshikimate -> chorismate + phosphate in the cytosol. chorismate synthase (EC 4.2.3.5), encoded by 903919.3.1675.peg.
- chorismate -> Prephenate in the cytosol. chorismate mutase (EC 5.4.99.5), encoded by 903919.3.2731_10_13.peg.
- L-Arogenate + Oxaloacetate <-> L-aspartate + Prephenate in the cytosol. L-arogenate:2-oxoglutarate aminotransferase (EC 2.6.1.57), encoded by 903919.3.1315_16.peg or 903919.3.1318_21.peg or 903919.3.1513_21.peg or 903919.3.1888_21.peg or 903919.3.2286_16.peg or 903919.3.232_20.peg or 903919.3.2376_21.peg or 903919.3.2750_21.peg or 903919.3.2951_21.peg or 903919.3.3560_21.peg or 903919.3.3576_21.peg or 903919.3.860_21.peg or 903919.3.927_21.peg.
- H+ + Prephenate -> CO2 + H2O + keto-phenylpyruvate in the cytosol. prephenate dehydratase (EC 4.2.1.51), encoded by 903919.3.2731_10_13.peg.
- 2-Oxoglutarate + L-phenylalanine <-> L-glutamate + keto-phenylpyruvate in the cytosol. Phenylalanine Transaminase (EC 2.6.1.1, 2.6.1.42, 2.6.1.5, 2.6.1.57, 2.6.1.58, 2.6.1.9), encoded by 903919.3.1315_16.peg or 903919.3.1318_21.peg or 903919.3.1513_21.peg or 903919.3.1888_21.peg or 903919.3.2286_16.peg or 903919.3.232_20.peg or 903919.3.2376_21.peg or 903919.3.2750_21.peg or 903919.3.2951_21.peg or 903919.3.3560_21.peg or 903919.3.3576_21.peg or 903919.3.860_21.peg or 903919.3.927_21.peg.
- O2 + keto-phenylpyruvate -> 2-Hydroxyphenylacetate + CO2 in the cytosol. Phenylpyruvate:Oxygen Oxidoreductase (Hydroxylating, Decarboxylating) (EC 1.13.11.27), encoded by ACINWC348_RS09060.
- Pyrroloquinoline-quinone + Quinate -> 3-Dehydroquinate + Reduced pyrroloquinoline-quinone in the cytosol. Quinate:pyrroloquinoline-quinone 5-oxidoreductase (EC 1.1.99.25), encoded by ACINWC348_RS22015.
- H2O + NAD+ + phenylacetaldehyde -> 2 H+ + NADH + phenylacetate in the cytosol. Phenylacetaldehyde:NAD+ Oxidoreductase Phenylalanine Metabolism Styrene Degradation (EC 1.2.1.5), encoded by ACINWC348_RS21885.
- ATP + CoA + phenylacetate -> AMP + phenylacetyl-CoA(4-) + Diphosphate in the cytosol. Phenylacetate Coenzyme A Ligase (EC 6.2.1.30), encoded by ACINWC348_RS22805.
- H2O + O2 + phenylacetyl-CoA(4-) -> cis-dihydrodiol derivative of phenylacetyl-CoA in the cytosol. predicted multicomponent oxygenase/reductase subunit for phenylacetic acid degradation (EC 1.14.13.149), no gene assigned.
- CoA + cis-dihydrodiol derivative of phenylacetyl-CoA + H2O -> Acetyl-CoA + 3-hydroxyadipyl-CoA in the cytosol. Beta-ketoadipyl-CoA thiolase (EC 2.3.1.16), no gene assigned.